Reactions with no subsystem in Rhodotorula toruloides (part 4 of 9)
Subsystem of rhtoGEM (SysBioChalmers/workshops), a genome-scale metabolic model of Rhodotorula toruloides. It holds 1602 reactions and 323 genes.

reaction | equation | compartment | EC | gene rule | PMID
t_0665: diglyceride (1-16:0, 2-18:2) transport, ER membrane-Golgi membrane | diglyceride (1-16:0, 2-18:2) [endoplasmic reticulum membrane] <=> diglyceride (1-16:0, 2-18:2) [Golgi membrane] | several | - | - | -
t_0249: IPC synthase (PI (1-16:0, 2-18:2) ceramide-1 (C26)) | 1-phosphatidyl-1D-myo-inositol (1-16:0, 2-18:2) [Golgi membrane] + ceramide-1 (C26) [Golgi] => diglyceride (1-16:0, 2-18:2) [Golgi membrane] + inositol-P-ceramide A (C26) [Golgi] | several | - | RHTO_02119 and RHTO_06200 | -
t_0421: phosphatidylinositol 4-kinase (1-16:0, 2-18:2), Golgi membrane | 1-phosphatidyl-1D-myo-inositol (1-16:0, 2-18:2) + ATP => 1-phosphatidyl-1D-myo-inositol 4-phosphate (1-16:0, 2-18:2) + H+ + ADP | Golgi membrane | - | (RHTO_04987 and RHTO_02780) or RHTO_03971 | -
t_0511: PI 4-P phosphatase (1-16:0, 2-18:2), Golgi membrane | 1-phosphatidyl-1D-myo-inositol 4-phosphate (1-16:0, 2-18:2) + H2O => 1-phosphatidyl-1D-myo-inositol (1-16:0, 2-18:2) + phosphate | Golgi membrane | - | RHTO_03093 or RHTO_06596 | -
t_0593: 1-phosphatidyl-1D-myo-inositol (1-16:0, 2-18:2) transport, ER membrane-nucleus | 1-phosphatidyl-1D-myo-inositol (1-16:0, 2-18:2) [endoplasmic reticulum membrane] <=> 1-phosphatidyl-1D-myo-inositol (1-16:0, 2-18:2) [nucleus] | several | - | - | -
t_0427: phosphatidylinositol 4-kinase (1-16:0, 2-18:2), nucleus | 1-phosphatidyl-1D-myo-inositol (1-16:0, 2-18:2) + ATP => 1-phosphatidyl-1D-myo-inositol 4-phosphate (1-16:0, 2-18:2) + ADP + H+ | nucleus | - | RHTO_02780 or RHTO_03971 | -
t_0487: PI 4-P 5-kinase (1-16:0, 2-18:2), nucleus | 1-phosphatidyl-1D-myo-inositol 4-phosphate (1-16:0, 2-18:2) + ATP => 1-phosphatidyl-1D-myo-inositol 4,5-bisphosphate (1-16:0, 2-18:2) + ADP + H+ | nucleus | - | RHTO_00646 | -
t_0481: PI 4,5-P2 phospholipase C (1-16:0, 2-18:2), nucleus | 1-phosphatidyl-1D-myo-inositol 4,5-bisphosphate (1-16:0, 2-18:2) + H2O => diglyceride (1-16:0, 2-18:2) + 1D-myo-inositol 1,4,5-trisphosphate + H+ | nucleus | - | RHTO_03876 | -
t_0683: diglyceride (1-16:0, 2-18:2) transport, ER membrane-nucleus | diglyceride (1-16:0, 2-18:2) [endoplasmic reticulum membrane] <=> diglyceride (1-16:0, 2-18:2) [nucleus] | several | - | - | -
t_0641: 1-phosphatidyl-1D-myo-inositol 4,5-bisphosphate (1-16:0, 2-18:2) transport, cytoplasm-nucleus | 1-phosphatidyl-1D-myo-inositol 4,5-bisphosphate (1-16:0, 2-18:2) [cytoplasm] <=> 1-phosphatidyl-1D-myo-inositol 4,5-bisphosphate (1-16:0, 2-18:2) [nucleus] | several | - | - | -
t_0599: 1-phosphatidyl-1D-myo-inositol (1-16:0, 2-18:2) transport, ER membrane-vacuolar membrane | 1-phosphatidyl-1D-myo-inositol (1-16:0, 2-18:2) [endoplasmic reticulum membrane] <=> 1-phosphatidyl-1D-myo-inositol (1-16:0, 2-18:2) [vacuolar membrane] | several | - | - | -
t_0403: phosphatidylinositol 3-kinase (1-16:0, 2-18:2), vacuolar membrane | 1-phosphatidyl-1D-myo-inositol (1-16:0, 2-18:2) + ATP => 1-phosphatidyl-1D-myo-inositol 3-phosphate (1-16:0, 2-18:2) + H+ + ADP | vacuolar membrane | - | RHTO_00351 and RHTO_02082 | -
t_0457: PI 3-P 5-kinase (1-16:0, 2-18:2), vacuolar membrane | 1-phosphatidyl-1D-myo-inositol 3-phosphate (1-16:0, 2-18:2) + ATP => 1-phosphatidyl-1D-myo-inositol 3,5-bisphosphate (1-16:0, 2-18:2) + H+ + ADP | vacuolar membrane | - | RHTO_03528 | -
t_0451: PI 3,5-P2 phosphatase (1-16:0, 2-18:2), vacuolar membrane | 1-phosphatidyl-1D-myo-inositol 3,5-bisphosphate (1-16:0, 2-18:2) + H2O => 1-phosphatidyl-1D-myo-inositol 3-phosphate (1-16:0, 2-18:2) + phosphate | vacuolar membrane | - | RHTO_02964 | -
t_0617: 1-phosphatidyl-1D-myo-inositol 3-phosphate (1-16:0, 2-18:2) transport, vacuolar membrane-endoplasmic reticulum membrane | 1-phosphatidyl-1D-myo-inositol 3-phosphate (1-16:0, 2-18:2) [vacuolar membrane] <=> 1-phosphatidyl-1D-myo-inositol 3-phosphate (1-16:0, 2-18:2) [endoplasmic reticulum membrane] | several | - | - | -
t_0623: 1-phosphatidyl-1D-myo-inositol 3-phosphate (1-16:0, 2-18:2) transport, vacuolar membrane-Golgi membrane | 1-phosphatidyl-1D-myo-inositol 3-phosphate (1-16:0, 2-18:2) [vacuolar membrane] <=> 1-phosphatidyl-1D-myo-inositol 3-phosphate (1-16:0, 2-18:2) [Golgi membrane] | several | - | - | -
t_0469: PI 3-P phosphatase (1-16:0, 2-18:2), Golgi membrane | 1-phosphatidyl-1D-myo-inositol 3-phosphate (1-16:0, 2-18:2) + H2O => 1-phosphatidyl-1D-myo-inositol (1-16:0, 2-18:2) + phosphate | Golgi membrane | - | RHTO_02964 | -
t_0605: 1-phosphatidyl-1D-myo-inositol 3,5-bisphosphate (1-16:0, 2-18:2) transport, vacuolar membrane-cytoplasm | 1-phosphatidyl-1D-myo-inositol 3,5-bisphosphate (1-16:0, 2-18:2) [vacuolar membrane] <=> 1-phosphatidyl-1D-myo-inositol 3,5-bisphosphate (1-16:0, 2-18:2) [cytoplasm] | several | - | - | -
t_0611: 1-phosphatidyl-1D-myo-inositol 3,5-bisphosphate (1-16:0, 2-18:2) transport, vacuolar membrane-cell envelope | 1-phosphatidyl-1D-myo-inositol 3,5-bisphosphate (1-16:0, 2-18:2) [vacuolar membrane] <=> 1-phosphatidyl-1D-myo-inositol 3,5-bisphosphate (1-16:0, 2-18:2) [cell envelope] | several | - | - | -
t_0445: PI 3,5-P2 phosphatase (1-16:0, 2-18:2), cell envelope | 1-phosphatidyl-1D-myo-inositol 3,5-bisphosphate (1-16:0, 2-18:2) + H2O => 1-phosphatidyl-1D-myo-inositol 3-phosphate (1-16:0, 2-18:2) + phosphate | cell envelope | - | RHTO_02964 | -
t_0463: PI 3-P phosphatase (1-16:0, 2-18:2), cell envelope | 1-phosphatidyl-1D-myo-inositol 3-phosphate (1-16:0, 2-18:2) + H2O => 1-phosphatidyl-1D-myo-inositol (1-16:0, 2-18:2) + phosphate | cell envelope | - | RHTO_02964 | -
t_0415: phosphatidylinositol 4-kinase (1-16:0, 2-18:2), vacuolar membrane | 1-phosphatidyl-1D-myo-inositol (1-16:0, 2-18:2) + ATP => 1-phosphatidyl-1D-myo-inositol 4-phosphate (1-16:0, 2-18:2) + H+ + ADP | vacuolar membrane | - | RHTO_02338 | -
t_0817: 1-phosphatidyl-1D-myo-inositol (1-16:0, 2-18:2) [endoplasmic reticulum membrane] SLIME rxn | 1-phosphatidyl-1D-myo-inositol (1-16:0, 2-18:2) [endoplasmic reticulum membrane] => 0.28044 C18:2 chain [cytoplasm] + 0.83504 1-phosphatidyl-1D-myo-inositol backbone [cytoplasm] + 0.25642 C16:0 chain [cytoplasm] | several | - | - | -
t_0629: 1-phosphatidyl-1D-myo-inositol 4,5-bisphosphate (1-16:0, 2-18:2) transport, cytoplasm-cell envelope | 1-phosphatidyl-1D-myo-inositol 4,5-bisphosphate (1-16:0, 2-18:2) [cytoplasm] <=> 1-phosphatidyl-1D-myo-inositol 4,5-bisphosphate (1-16:0, 2-18:2) [cell envelope] | several | - | - | -
t_0547: PS synthase (1-16:0, 2-18:2), endoplasmic reticulum membrane | CDP-diacylglycerol (1-16:0, 2-18:2) + L-serine => phosphatidyl-L-serine (1-16:0, 2-18:2) + H+ + CMP | endoplasmic reticulum membrane | - | RHTO_00574 | -
t_0767: phosphatidyl-L-serine (1-16:0, 2-18:2) transport, ER membrane-cell envelope | phosphatidyl-L-serine (1-16:0, 2-18:2) [endoplasmic reticulum membrane] <=> phosphatidyl-L-serine (1-16:0, 2-18:2) [cell envelope] | several | - | - | -
t_0541: PS phospholipase B (1-16:0, 2-18:2), cell envelope | phosphatidyl-L-serine (1-16:0, 2-18:2) + H2O => linoleate + H+ + 1-acylglycerophosphoserine (16:0) | cell envelope | - | RHTO_04785 | -
r_3066: LPS phospholipase B (16:0), cell envelope | H2O + 1-acylglycerophosphoserine (16:0) => H+ + palmitate + sn-glycero-3-phosphoserine | cell envelope | - | RHTO_04785 | -
t_0773: phosphatidyl-L-serine (1-16:0, 2-18:2) transport, ER membrane-mitochondrial membrane | phosphatidyl-L-serine (1-16:0, 2-18:2) [endoplasmic reticulum membrane] <=> phosphatidyl-L-serine (1-16:0, 2-18:2) [mitochondrial membrane] | several | - | - | -
t_0529: PS decarboxylase (1-16:0, 2-18:2), mitochondrial membrane | phosphatidyl-L-serine (1-16:0, 2-18:2) + H+ => phosphatidylethanolamine (1-16:0, 2-18:2) + carbon dioxide | mitochondrial membrane | - | RHTO_07994 | -
t_0755: phosphatidylethanolamine (1-16:0, 2-18:2) transport, ER membrane-mitochondrial membrane | phosphatidylethanolamine (1-16:0, 2-18:2) [endoplasmic reticulum membrane] <=> phosphatidylethanolamine (1-16:0, 2-18:2) [mitochondrial membrane] | several | - | - | -
t_0779: phosphatidyl-L-serine (1-16:0, 2-18:2) transport, ER membrane-vacuolar membrane | phosphatidyl-L-serine (1-16:0, 2-18:2) [endoplasmic reticulum membrane] <=> phosphatidyl-L-serine (1-16:0, 2-18:2) [vacuolar membrane] | several | - | - | -
t_0535: PS decarboxylase (1-16:0, 2-18:2), vacuolar membrane | phosphatidyl-L-serine (1-16:0, 2-18:2) + H+ => phosphatidylethanolamine (1-16:0, 2-18:2) + carbon dioxide | vacuolar membrane | - | RHTO_01587 or RHTO_03399 | -
t_0761: phosphatidylethanolamine (1-16:0, 2-18:2) transport, ER membrane-vacuolar membrane | phosphatidylethanolamine (1-16:0, 2-18:2) [endoplasmic reticulum membrane] <=> phosphatidylethanolamine (1-16:0, 2-18:2) [vacuolar membrane] | several | - | - | -
t_0805: phosphatidyl-L-serine (1-16:0, 2-18:2) [endoplasmic reticulum membrane] SLIME rxn | phosphatidyl-L-serine (1-16:0, 2-18:2) [endoplasmic reticulum membrane] => 0.28044 C18:2 chain [cytoplasm] + 0.75998 phosphatidyl-L-serine backbone [endoplasmic reticulum membrane] + 0.25642 C16:0 chain [cytoplasm] | several | - | - | -
t_0301: PA phosphatase (1-16:0, 2-18:2), endoplasmic reticulum membrane | phosphatidate (1-16:0, 2-18:2) + H2O => diglyceride (1-16:0, 2-18:2) + phosphate | endoplasmic reticulum membrane | - | RHTO_04894 | -
t_0110: cholinephosphotransferase (1-16:0, 2-18:2), endoplasmic reticulum membrane | diglyceride (1-16:0, 2-18:2) + CDP-choline => phosphatidylcholine (1-16:0, 2-18:2) + H+ + CMP | endoplasmic reticulum membrane | - | RHTO_00276 | -
t_0331: PC phospholipase B (1-16:0, 2-18:2), endoplasmic reticulum membrane | phosphatidylcholine (1-16:0, 2-18:2) + H2O => linoleate + H+ + 1-acylglycerophosphocholine (16:0) | endoplasmic reticulum membrane | - | RHTO_01001 | -
t_0725: phosphatidylcholine (1-16:0, 2-18:2) transport, ER membrane-cell envelope | phosphatidylcholine (1-16:0, 2-18:2) [endoplasmic reticulum membrane] <=> phosphatidylcholine (1-16:0, 2-18:2) [cell envelope] | several | - | - | -
t_0337: PC phospholipase B (1-16:0, 2-18:2), cell envelope | phosphatidylcholine (1-16:0, 2-18:2) + H2O => linoleate + H+ + 1-acylglycerophosphocholine (16:0) | cell envelope | - | RHTO_04785 | -
r_3042: LPC phospholipase B (16:0), cell envelope | H2O + 1-acylglycerophosphocholine (16:0) => H+ + sn-glycero-3-phosphocholine + palmitate | cell envelope | - | RHTO_04785 | -
t_0343: PC phospholipase D (1-16:0, 2-18:2), cell envelope | phosphatidylcholine (1-16:0, 2-18:2) + H2O => phosphatidate (1-16:0, 2-18:2) + choline + H+ | cell envelope | - | RHTO_04526 or RHTO_05769 | -
t_0695: phosphatidate (1-16:0, 2-18:2) transport, ER membrane-cell envelope | phosphatidate (1-16:0, 2-18:2) [endoplasmic reticulum membrane] <=> phosphatidate (1-16:0, 2-18:2) [cell envelope] | several | - | - | -
r_1684: choline transport | choline [cell envelope] <=> choline [cytoplasm] | several | - | - | -
r_4332: Protein PNS1 (pH nine-sensitive protein 1) | choline [cytoplasm] <=> choline [extracellular] | several | - | RHTO_04601 | -
r_1125: choline transport | choline [extracellular] + H+ [extracellular] => choline [cytoplasm] + H+ [cytoplasm] | several | - | RHTO_05288 | -
t_0731: phosphatidylcholine (1-16:0, 2-18:2) transport, ER membrane-lipid particle | phosphatidylcholine (1-16:0, 2-18:2) [endoplasmic reticulum membrane] <=> phosphatidylcholine (1-16:0, 2-18:2) [lipid particle] | several | - | - | -
t_0737: phosphatidylcholine (1-16:0, 2-18:2) transport, ER membrane-mitochondrial membrane | phosphatidylcholine (1-16:0, 2-18:2) [endoplasmic reticulum membrane] <=> phosphatidylcholine (1-16:0, 2-18:2) [mitochondrial membrane] | several | - | - | -
t_0823: phosphatidylcholine (1-16:0, 2-18:2) [endoplasmic reticulum membrane] SLIME rxn | phosphatidylcholine (1-16:0, 2-18:2) [endoplasmic reticulum membrane] => 0.28044 C18:2 chain [cytoplasm] + 0.74205 phosphatidylcholine backbone [cytoplasm] + 0.25642 C16:0 chain [cytoplasm] | several | - | - | -
r_3996: phosphatidylcholine transport, ER membrane-cytoplasm | phosphatidylcholine backbone [endoplasmic reticulum membrane] <=> phosphatidylcholine backbone [cytoplasm] | several | - | - | -
t_0164: DAG kinase (1-16:0, 2-18:2), endoplasmic reticulum membrane | diglyceride (1-16:0, 2-18:2) + CTP => phosphatidate (1-16:0, 2-18:2) + H+ + CDP | endoplasmic reticulum membrane | - | RHTO_06970 | -
t_0701: phosphatidate (1-16:0, 2-18:2) transport, ER membrane-Golgi membrane | phosphatidate (1-16:0, 2-18:2) [endoplasmic reticulum membrane] <=> phosphatidate (1-16:0, 2-18:2) [Golgi membrane] | several | - | - | -
t_0707: phosphatidate (1-16:0, 2-18:2) transport, ER membrane-mitochondrial membrane | phosphatidate (1-16:0, 2-18:2) [endoplasmic reticulum membrane] <=> phosphatidate (1-16:0, 2-18:2) [mitochondrial membrane] | several | - | - | -
t_0104: CDP-diacylglycerol synthase (1-16:0, 2-18:2), mitochondrial membrane | phosphatidate (1-16:0, 2-18:2) + CTP + H+ <=> CDP-diacylglycerol (1-16:0, 2-18:2) + diphosphate | mitochondrial membrane | - | RHTO_01718 | -
t_0148: CL synthase (1-16:0, 2-18:2, 3-16:0, 4-18:2), mitochondrial membrane | CDP-diacylglycerol (1-16:0, 2-18:2) + phosphatidylglycerol (1-16:0, 2-18:2) => cardiolipin (1-16:0, 2-18:2, 3-16:0, 4-18:2) + H+ + CMP | mitochondrial membrane | - | RHTO_02172 | -
t_0118: CL (1-16:0, 2-18:2, 3-16:0, 4-18:2) phospholipase (1-position), mitochondrial membrane | cardiolipin (1-16:0, 2-18:2, 3-16:0, 4-18:2) + H2O => monolysocardiolipin (2-18:2, 3-16:0, 4-18:2) + H+ + palmitate | mitochondrial membrane | - | - | -
t_0285: MLCL (2-18:2, 3-16:0, 4-18:2):PC (1-16:0, 2-18:1) acyltransferase, mitochondrial membrane | monolysocardiolipin (2-18:2, 3-16:0, 4-18:2) + phosphatidylcholine (1-16:0, 2-18:1) <=> cardiolipin (1-18:1, 2-18:2, 3-16:0, 4-18:2) + 1-acylglycerophosphocholine (16:0) | mitochondrial membrane | - | RHTO_01948 | -
t_0136: CL (1-18:1, 2-18:2, 3-16:0, 4-18:2) phospholipase (3-position), mitochondrial membrane | cardiolipin (1-18:1, 2-18:2, 3-16:0, 4-18:2) + H2O => monolysocardiolipin (1-18:1, 2-18:2, 4-18:2) + H+ + palmitate | mitochondrial membrane | - | - | -
t_0279: MLCL (1-18:1, 2-18:2, 4-18:2):PC (1-16:0, 2-18:1) acyltransferase, mitochondrial membrane | monolysocardiolipin (1-18:1, 2-18:2, 4-18:2) + phosphatidylcholine (1-16:0, 2-18:1) <=> cardiolipin (1-18:1, 2-18:2, 3-18:1, 4-18:2) + 1-acylglycerophosphocholine (16:0) | mitochondrial membrane | - | RHTO_01948 | -
t_0854: cardiolipin (1-18:1, 2-18:2, 3-18:1, 4-18:2) [mitochondrial membrane] SLIME rxn | cardiolipin (1-18:1, 2-18:2, 3-18:1, 4-18:2) [mitochondrial membrane] => 0.56088 C18:2 chain [cytoplasm] + 1.4539 cardiolipin backbone [mitochondrial membrane] + 0.56492 C18:1 chain [cytoplasm] | several | - | - | -
r_4061: cardiolipin transport | cardiolipin backbone [mitochondrial membrane] => cardiolipin backbone [cytoplasm] | several | - | - | -
r_2704: MLCL (2-18:1, 3-16:0, 4-18:1):PC (1-16:0, 2-18:1) acyltransferase, mitochondrial membrane | monolysocardiolipin (2-18:1, 3-16:0, 4-18:1) + phosphatidylcholine (1-16:0, 2-18:1) <=> 1-acylglycerophosphocholine (16:0) + cardiolipin (1-18:1, 2-18:1, 3-16:0, 4-18:1) | mitochondrial membrane | - | RHTO_01948 | -
r_2813: lysoPC acyltransferase (1-16:0, 2-18:1), mitochondrial membrane | 1-acylglycerophosphocholine (16:0) + oleoyl-CoA => phosphatidylcholine (1-16:0, 2-18:1) + coenzyme A | mitochondrial membrane | - | - | -
r_3785: phosphatidylcholine (1-16:0, 2-18:1) transport, ER membrane-mitochondrial membrane | phosphatidylcholine (1-16:0, 2-18:1) [endoplasmic reticulum membrane] <=> phosphatidylcholine (1-16:0, 2-18:1) [mitochondrial membrane] | several | - | - | -
t_0276: MLCL (1-18:1, 2-18:1, 4-18:1):PC (1-16:0, 2-18:1) acyltransferase, mitochondrial membrane | monolysocardiolipin (1-18:1, 2-18:1, 4-18:1) + phosphatidylcholine (1-16:0, 2-18:1) <=> cardiolipin (1-18:1, 2-18:1, 3-18:1, 4-18:1) + 1-acylglycerophosphocholine (16:0) | mitochondrial membrane | - | RHTO_01948 | -
t_0851: cardiolipin (1-18:1, 2-18:1, 3-18:1, 4-18:1) [mitochondrial membrane] SLIME rxn | cardiolipin (1-18:1, 2-18:1, 3-18:1, 4-18:1) [mitochondrial membrane] => 1.458 cardiolipin backbone [mitochondrial membrane] + 1.1298 C18:1 chain [cytoplasm] | several | - | - | -
t_0257: lysoPC acyltransferase (1-16:0, 2-18:2), mitochondrial membrane | linoleoyl-CoA + 1-acylglycerophosphocholine (16:0) => phosphatidylcholine (1-16:0, 2-18:2) + coenzyme A | mitochondrial membrane | - | - | -
t_0258: lysoPC acyltransferase (1-16:0, 2-18:3), mitochondrial membrane | linolenoyl-CoA + 1-acylglycerophosphocholine (16:0) => phosphatidylcholine (1-16:0, 2-18:3) + coenzyme A | mitochondrial membrane | - | - | -
t_0738: phosphatidylcholine (1-16:0, 2-18:3) transport, ER membrane-mitochondrial membrane | phosphatidylcholine (1-16:0, 2-18:3) [endoplasmic reticulum membrane] <=> phosphatidylcholine (1-16:0, 2-18:3) [mitochondrial membrane] | several | - | - | -
t_0277: MLCL (1-18:1, 2-18:1, 4-18:2):PC (1-16:0, 2-18:1) acyltransferase, mitochondrial membrane | monolysocardiolipin (1-18:1, 2-18:1, 4-18:2) + phosphatidylcholine (1-16:0, 2-18:1) <=> cardiolipin (1-18:1, 2-18:1, 3-18:1, 4-18:2) + 1-acylglycerophosphocholine (16:0) | mitochondrial membrane | - | RHTO_01948 | -
t_0852: cardiolipin (1-18:1, 2-18:1, 3-18:1, 4-18:2) [mitochondrial membrane] SLIME rxn | cardiolipin (1-18:1, 2-18:1, 3-18:1, 4-18:2) [mitochondrial membrane] => 0.28044 C18:2 chain [cytoplasm] + 1.456 cardiolipin backbone [mitochondrial membrane] + 0.84738 C18:1 chain [cytoplasm] | several | - | - | -
t_0278: MLCL (1-18:1, 2-18:1, 4-18:3):PC (1-16:0, 2-18:1) acyltransferase, mitochondrial membrane | monolysocardiolipin (1-18:1, 2-18:1, 4-18:3) + phosphatidylcholine (1-16:0, 2-18:1) <=> cardiolipin (1-18:1, 2-18:1, 3-18:1, 4-18:3) + 1-acylglycerophosphocholine (16:0) | mitochondrial membrane | - | RHTO_01948 | -
t_0853: cardiolipin (1-18:1, 2-18:1, 3-18:1, 4-18:3) [mitochondrial membrane] SLIME rxn | cardiolipin (1-18:1, 2-18:1, 3-18:1, 4-18:3) [mitochondrial membrane] => 0.27843 C18:3 chain [cytoplasm] + 1.454 cardiolipin backbone [mitochondrial membrane] + 0.84738 C18:1 chain [cytoplasm] | several | - | - | -
t_0280: MLCL (1-18:1, 2-18:2, 4-18:3):PC (1-16:0, 2-18:1) acyltransferase, mitochondrial membrane | monolysocardiolipin (1-18:1, 2-18:2, 4-18:3) + phosphatidylcholine (1-16:0, 2-18:1) <=> cardiolipin (1-18:1, 2-18:2, 3-18:1, 4-18:3) + 1-acylglycerophosphocholine (16:0) | mitochondrial membrane | - | RHTO_01948 | -
t_0855: cardiolipin (1-18:1, 2-18:2, 3-18:1, 4-18:3) [mitochondrial membrane] SLIME rxn | cardiolipin (1-18:1, 2-18:2, 3-18:1, 4-18:3) [mitochondrial membrane] => 0.28044 C18:2 chain [cytoplasm] + 0.27843 C18:3 chain [cytoplasm] + 1.4519 cardiolipin backbone [mitochondrial membrane] + 0.56492 C18:1 chain [cytoplasm] | several | - | - | -
t_0281: MLCL (1-18:1, 2-18:3, 4-18:3):PC (1-16:0, 2-18:1) acyltransferase, mitochondrial membrane | monolysocardiolipin (1-18:1, 2-18:3, 4-18:3) + phosphatidylcholine (1-16:0, 2-18:1) <=> cardiolipin (1-18:1, 2-18:3, 3-18:1, 4-18:3) + 1-acylglycerophosphocholine (16:0) | mitochondrial membrane | - | RHTO_01948 | -
t_0856: cardiolipin (1-18:1, 2-18:3, 3-18:1, 4-18:3) [mitochondrial membrane] SLIME rxn | cardiolipin (1-18:1, 2-18:3, 3-18:1, 4-18:3) [mitochondrial membrane] => 0.55686 C18:3 chain [cytoplasm] + 1.4499 cardiolipin backbone [mitochondrial membrane] + 0.56492 C18:1 chain [cytoplasm] | several | - | - | -
t_0283: MLCL (2-18:1, 3-16:0, 4-18:2):PC (1-16:0, 2-18:1) acyltransferase, mitochondrial membrane | monolysocardiolipin (2-18:1, 3-16:0, 4-18:2) + phosphatidylcholine (1-16:0, 2-18:1) <=> cardiolipin (1-18:1, 2-18:1, 3-16:0, 4-18:2) + 1-acylglycerophosphocholine (16:0) | mitochondrial membrane | - | RHTO_01948 | -
t_0134: CL (1-18:1, 2-18:1, 3-16:0, 4-18:2) phospholipase (3-position), mitochondrial membrane | cardiolipin (1-18:1, 2-18:1, 3-16:0, 4-18:2) + H2O => monolysocardiolipin (1-18:1, 2-18:1, 4-18:2) + H+ + palmitate | mitochondrial membrane | - | - | -
t_0284: MLCL (2-18:1, 3-16:0, 4-18:3):PC (1-16:0, 2-18:1) acyltransferase, mitochondrial membrane | monolysocardiolipin (2-18:1, 3-16:0, 4-18:3) + phosphatidylcholine (1-16:0, 2-18:1) <=> cardiolipin (1-18:1, 2-18:1, 3-16:0, 4-18:3) + 1-acylglycerophosphocholine (16:0) | mitochondrial membrane | - | RHTO_01948 | -
t_0135: CL (1-18:1, 2-18:1, 3-16:0, 4-18:3) phospholipase (3-position), mitochondrial membrane | cardiolipin (1-18:1, 2-18:1, 3-16:0, 4-18:3) + H2O => monolysocardiolipin (1-18:1, 2-18:1, 4-18:3) + H+ + palmitate | mitochondrial membrane | - | - | -
t_0286: MLCL (2-18:2, 3-16:0, 4-18:3):PC (1-16:0, 2-18:1) acyltransferase, mitochondrial membrane | monolysocardiolipin (2-18:2, 3-16:0, 4-18:3) + phosphatidylcholine (1-16:0, 2-18:1) <=> cardiolipin (1-18:1, 2-18:2, 3-16:0, 4-18:3) + 1-acylglycerophosphocholine (16:0) | mitochondrial membrane | - | RHTO_01948 | -
t_0137: CL (1-18:1, 2-18:2, 3-16:0, 4-18:3) phospholipase (3-position), mitochondrial membrane | cardiolipin (1-18:1, 2-18:2, 3-16:0, 4-18:3) + H2O => monolysocardiolipin (1-18:1, 2-18:2, 4-18:3) + H+ + palmitate | mitochondrial membrane | - | - | -
t_0287: MLCL (2-18:3, 3-16:0, 4-18:3):PC (1-16:0, 2-18:1) acyltransferase, mitochondrial membrane | monolysocardiolipin (2-18:3, 3-16:0, 4-18:3) + phosphatidylcholine (1-16:0, 2-18:1) <=> cardiolipin (1-18:1, 2-18:3, 3-16:0, 4-18:3) + 1-acylglycerophosphocholine (16:0) | mitochondrial membrane | - | RHTO_01948 | -
t_0138: CL (1-18:1, 2-18:3, 3-16:0, 4-18:3) phospholipase (3-position), mitochondrial membrane | cardiolipin (1-18:1, 2-18:3, 3-16:0, 4-18:3) + H2O => monolysocardiolipin (1-18:1, 2-18:3, 4-18:3) + H+ + palmitate | mitochondrial membrane | - | - | -
t_0288: MLCL (2-18:1, 3-18:0, 4-18:1):PC (1-16:0, 2-18:1) acyltransferase, mitochondrial membrane | monolysocardiolipin (2-18:1, 3-18:0, 4-18:1) + phosphatidylcholine (1-16:0, 2-18:1) <=> cardiolipin (1-18:1, 2-18:1, 3-18:0, 4-18:1) + 1-acylglycerophosphocholine (16:0) | mitochondrial membrane | - | RHTO_01948 | -
t_0139: CL (1-18:1, 2-18:1, 3-18:0, 4-18:1) phospholipase (3-position), mitochondrial membrane | cardiolipin (1-18:1, 2-18:1, 3-18:0, 4-18:1) + H2O => monolysocardiolipin (1-18:1, 2-18:1, 4-18:1) + H+ + stearate | mitochondrial membrane | - | - | -
r_3679: stearate transport, mitochondrial membrane-cytoplasm | stearate [mitochondrial membrane] <=> stearate [cytoplasm] | several | - | - | -
t_0847: stearate [cytoplasmcell envelope] SLIME rxn | stearate => 0.28549 fatty acid backbone + 0.28448 C18:0 chain | cytoplasm | - | - | -
t_0289: MLCL (2-18:1, 3-18:0, 4-18:2):PC (1-16:0, 2-18:1) acyltransferase, mitochondrial membrane | monolysocardiolipin (2-18:1, 3-18:0, 4-18:2) + phosphatidylcholine (1-16:0, 2-18:1) <=> cardiolipin (1-18:1, 2-18:1, 3-18:0, 4-18:2) + 1-acylglycerophosphocholine (16:0) | mitochondrial membrane | - | RHTO_01948 | -
t_0140: CL (1-18:1, 2-18:1, 3-18:0, 4-18:2) phospholipase (3-position), mitochondrial membrane | cardiolipin (1-18:1, 2-18:1, 3-18:0, 4-18:2) + H2O => monolysocardiolipin (1-18:1, 2-18:1, 4-18:2) + H+ + stearate | mitochondrial membrane | - | - | -
t_0290: MLCL (2-18:1, 3-18:0, 4-18:3):PC (1-16:0, 2-18:1) acyltransferase, mitochondrial membrane | monolysocardiolipin (2-18:1, 3-18:0, 4-18:3) + phosphatidylcholine (1-16:0, 2-18:1) <=> cardiolipin (1-18:1, 2-18:1, 3-18:0, 4-18:3) + 1-acylglycerophosphocholine (16:0) | mitochondrial membrane | - | RHTO_01948 | -
t_0141: CL (1-18:1, 2-18:1, 3-18:0, 4-18:3) phospholipase (3-position), mitochondrial membrane | cardiolipin (1-18:1, 2-18:1, 3-18:0, 4-18:3) + H2O => monolysocardiolipin (1-18:1, 2-18:1, 4-18:3) + H+ + stearate | mitochondrial membrane | - | - | -
t_0291: MLCL (2-18:2, 3-18:0, 4-18:2):PC (1-16:0, 2-18:1) acyltransferase, mitochondrial membrane | monolysocardiolipin (2-18:2, 3-18:0, 4-18:2) + phosphatidylcholine (1-16:0, 2-18:1) <=> cardiolipin (1-18:1, 2-18:2, 3-18:0, 4-18:2) + 1-acylglycerophosphocholine (16:0) | mitochondrial membrane | - | RHTO_01948 | -
t_0142: CL (1-18:1, 2-18:2, 3-18:0, 4-18:2) phospholipase (3-position), mitochondrial membrane | cardiolipin (1-18:1, 2-18:2, 3-18:0, 4-18:2) + H2O => monolysocardiolipin (1-18:1, 2-18:2, 4-18:2) + H+ + stearate | mitochondrial membrane | - | - | -
t_0292: MLCL (2-18:2, 3-18:0, 4-18:3):PC (1-16:0, 2-18:1) acyltransferase, mitochondrial membrane | monolysocardiolipin (2-18:2, 3-18:0, 4-18:3) + phosphatidylcholine (1-16:0, 2-18:1) <=> cardiolipin (1-18:1, 2-18:2, 3-18:0, 4-18:3) + 1-acylglycerophosphocholine (16:0) | mitochondrial membrane | - | RHTO_01948 | -
t_0143: CL (1-18:1, 2-18:2, 3-18:0, 4-18:3) phospholipase (3-position), mitochondrial membrane | cardiolipin (1-18:1, 2-18:2, 3-18:0, 4-18:3) + H2O => monolysocardiolipin (1-18:1, 2-18:2, 4-18:3) + H+ + stearate | mitochondrial membrane | - | - | -
t_0293: MLCL (2-18:3, 3-18:0, 4-18:3):PC (1-16:0, 2-18:1) acyltransferase, mitochondrial membrane | monolysocardiolipin (2-18:3, 3-18:0, 4-18:3) + phosphatidylcholine (1-16:0, 2-18:1) <=> cardiolipin (1-18:1, 2-18:3, 3-18:0, 4-18:3) + 1-acylglycerophosphocholine (16:0) | mitochondrial membrane | - | RHTO_01948 | -
t_0144: CL (1-18:1, 2-18:3, 3-18:0, 4-18:3) phospholipase (3-position), mitochondrial membrane | cardiolipin (1-18:1, 2-18:3, 3-18:0, 4-18:3) + H2O => monolysocardiolipin (1-18:1, 2-18:3, 4-18:3) + H+ + stearate | mitochondrial membrane | - | - | -
t_0133: CL (1-18:1, 2-18:1, 3-16:0, 4-18:1) phospholipase (3-position), mitochondrial membrane | H2O + cardiolipin (1-18:1, 2-18:1, 3-16:0, 4-18:1) => monolysocardiolipin (1-18:1, 2-18:1, 4-18:1) + H+ + palmitate | mitochondrial membrane | - | - | -
t_0149: CL synthase (1-16:0, 2-18:2, 3-16:0, 4-18:3), mitochondrial membrane | CDP-diacylglycerol (1-16:0, 2-18:2) + phosphatidylglycerol (1-16:0, 2-18:3) => cardiolipin (1-16:0, 2-18:2, 3-16:0, 4-18:3) + H+ + CMP | mitochondrial membrane | - | RHTO_02172 | -
t_0119: CL (1-16:0, 2-18:2, 3-16:0, 4-18:3) phospholipase (1-position), mitochondrial membrane | cardiolipin (1-16:0, 2-18:2, 3-16:0, 4-18:3) + H2O => monolysocardiolipin (2-18:2, 3-16:0, 4-18:3) + H+ + palmitate | mitochondrial membrane | - | - | -
t_0154: CL synthase (1-16:0, 2-18:2, 3-18:0, 4-18:2), mitochondrial membrane | CDP-diacylglycerol (1-16:0, 2-18:2) + phosphatidylglycerol (1-18:0, 2-18:2) => cardiolipin (1-16:0, 2-18:2, 3-18:0, 4-18:2) + H+ + CMP | mitochondrial membrane | - | RHTO_02172 | -
t_0124: CL (1-16:0, 2-18:2, 3-18:0, 4-18:2) phospholipase (1-position), mitochondrial membrane | cardiolipin (1-16:0, 2-18:2, 3-18:0, 4-18:2) + H2O => monolysocardiolipin (2-18:2, 3-18:0, 4-18:2) + H+ + palmitate | mitochondrial membrane | - | - | -
t_0155: CL synthase (1-16:0, 2-18:2, 3-18:0, 4-18:3), mitochondrial membrane | CDP-diacylglycerol (1-16:0, 2-18:2) + phosphatidylglycerol (1-18:0, 2-18:3) => cardiolipin (1-16:0, 2-18:2, 3-18:0, 4-18:3) + H+ + CMP | mitochondrial membrane | - | RHTO_02172 | -
t_0125: CL (1-16:0, 2-18:2, 3-18:0, 4-18:3) phospholipase (1-position), mitochondrial membrane | cardiolipin (1-16:0, 2-18:2, 3-18:0, 4-18:3) + H2O => monolysocardiolipin (2-18:2, 3-18:0, 4-18:3) + H+ + palmitate | mitochondrial membrane | - | - | -
t_0397: phosphatidylglycerolphosphate synthase (1-16:0, 2-18:2), mitochondrial membrane | CDP-diacylglycerol (1-16:0, 2-18:2) + glycerol 3-phosphate => 3-(3-sn-phosphatidyl)-sn-glycerol 1-phosphate (1-16:0, 2-18:2) + H+ + CMP | mitochondrial membrane | - | RHTO_04998 | -
t_0391: PGP phosphatase (1-16:0, 2-18:2), mitochondrial membrane | 3-(3-sn-phosphatidyl)-sn-glycerol 1-phosphate (1-16:0, 2-18:2) + H2O => phosphatidylglycerol (1-16:0, 2-18:2) + phosphate | mitochondrial membrane | - | RHTO_07538 | -
t_0146: CL synthase (1-16:0, 2-18:1, 3-16:0, 4-18:2), mitochondrial membrane | phosphatidylglycerol (1-16:0, 2-18:2) + CDP-diacylglycerol (1-16:0, 2-18:1) => cardiolipin (1-16:0, 2-18:1, 3-16:0, 4-18:2) + H+ + CMP | mitochondrial membrane | - | RHTO_02172 | -
t_0116: CL (1-16:0, 2-18:1, 3-16:0, 4-18:2) phospholipase (1-position), mitochondrial membrane | cardiolipin (1-16:0, 2-18:1, 3-16:0, 4-18:2) + H2O => monolysocardiolipin (2-18:1, 3-16:0, 4-18:2) + H+ + palmitate | mitochondrial membrane | - | - | -
t_0385: PG phospholipase C (1-16:0, 2-18:2), mitochondrial membrane | phosphatidylglycerol (1-16:0, 2-18:2) + H2O => diglyceride (1-16:0, 2-18:2) + H+ + glycerol 3-phosphate | mitochondrial membrane | - | RHTO_01245 | -
t_0671: diglyceride (1-16:0, 2-18:2) transport, ER membrane-mitochondrial membrane | diglyceride (1-16:0, 2-18:2) [endoplasmic reticulum membrane] <=> diglyceride (1-16:0, 2-18:2) [mitochondrial membrane] | several | - | - | -
r_3958: glycerol 3-phosphate transport, mitochondrion-mitochondrial membrane | glycerol 3-phosphate [mitochondrion] <=> glycerol 3-phosphate [mitochondrial membrane] | several | - | - | -
t_0398: phosphatidylglycerolphosphate synthase (1-16:0, 2-18:3), mitochondrial membrane | CDP-diacylglycerol (1-16:0, 2-18:3) + glycerol 3-phosphate => 3-(3-sn-phosphatidyl)-sn-glycerol 1-phosphate (1-16:0, 2-18:3) + H+ + CMP | mitochondrial membrane | - | RHTO_04998 | -
t_0392: PGP phosphatase (1-16:0, 2-18:3), mitochondrial membrane | 3-(3-sn-phosphatidyl)-sn-glycerol 1-phosphate (1-16:0, 2-18:3) + H2O => phosphatidylglycerol (1-16:0, 2-18:3) + phosphate | mitochondrial membrane | - | RHTO_07538 | -
t_0147: CL synthase (1-16:0, 2-18:1, 3-16:0, 4-18:3), mitochondrial membrane | phosphatidylglycerol (1-16:0, 2-18:3) + CDP-diacylglycerol (1-16:0, 2-18:1) => cardiolipin (1-16:0, 2-18:1, 3-16:0, 4-18:3) + H+ + CMP | mitochondrial membrane | - | RHTO_02172 | -
t_0117: CL (1-16:0, 2-18:1, 3-16:0, 4-18:3) phospholipase (1-position), mitochondrial membrane | cardiolipin (1-16:0, 2-18:1, 3-16:0, 4-18:3) + H2O => monolysocardiolipin (2-18:1, 3-16:0, 4-18:3) + H+ + palmitate | mitochondrial membrane | - | - | -
t_0150: CL synthase (1-16:0, 2-18:3, 3-16:0, 4-18:3), mitochondrial membrane | CDP-diacylglycerol (1-16:0, 2-18:3) + phosphatidylglycerol (1-16:0, 2-18:3) => cardiolipin (1-16:0, 2-18:3, 3-16:0, 4-18:3) + H+ + CMP | mitochondrial membrane | - | RHTO_02172 | -
t_0120: CL (1-16:0, 2-18:3, 3-16:0, 4-18:3) phospholipase (1-position), mitochondrial membrane | cardiolipin (1-16:0, 2-18:3, 3-16:0, 4-18:3) + H2O => monolysocardiolipin (2-18:3, 3-16:0, 4-18:3) + H+ + palmitate | mitochondrial membrane | - | - | -
t_0386: PG phospholipase C (1-16:0, 2-18:3), mitochondrial membrane | phosphatidylglycerol (1-16:0, 2-18:3) + H2O => diglyceride (1-16:0, 2-18:3) + H+ + glycerol 3-phosphate | mitochondrial membrane | - | RHTO_01245 | -
t_0672: diglyceride (1-16:0, 2-18:3) transport, ER membrane-mitochondrial membrane | diglyceride (1-16:0, 2-18:3) [endoplasmic reticulum membrane] <=> diglyceride (1-16:0, 2-18:3) [mitochondrial membrane] | several | - | - | -
t_0399: phosphatidylglycerolphosphate synthase (1-18:0, 2-18:1), mitochondrial membrane | CDP-diacylglycerol (1-18:0, 2-18:1) + glycerol 3-phosphate => 3-(3-sn-phosphatidyl)-sn-glycerol 1-phosphate (1-18:0, 2-18:1) + H+ + CMP | mitochondrial membrane | - | RHTO_04998 | -
t_0393: PGP phosphatase (1-18:0, 2-18:1), mitochondrial membrane | 3-(3-sn-phosphatidyl)-sn-glycerol 1-phosphate (1-18:0, 2-18:1) + H2O => phosphatidylglycerol (1-18:0, 2-18:1) + phosphate | mitochondrial membrane | - | RHTO_07538 | -
t_0151: CL synthase (1-16:0, 2-18:1, 3-18:0, 4-18:1), mitochondrial membrane | phosphatidylglycerol (1-18:0, 2-18:1) + CDP-diacylglycerol (1-16:0, 2-18:1) => cardiolipin (1-16:0, 2-18:1, 3-18:0, 4-18:1) + H+ + CMP | mitochondrial membrane | - | RHTO_02172 | -
t_0121: CL (1-16:0, 2-18:1, 3-18:0, 4-18:1) phospholipase (1-position), mitochondrial membrane | cardiolipin (1-16:0, 2-18:1, 3-18:0, 4-18:1) + H2O => monolysocardiolipin (2-18:1, 3-18:0, 4-18:1) + H+ + palmitate | mitochondrial membrane | - | - | -
t_0157: CL synthase (1-18:0, 2-18:1, 3-18:0, 4-18:1), mitochondrial membrane | CDP-diacylglycerol (1-18:0, 2-18:1) + phosphatidylglycerol (1-18:0, 2-18:1) => cardiolipin (1-18:0, 2-18:1, 3-18:0, 4-18:1) + H+ + CMP | mitochondrial membrane | - | RHTO_02172 | -
t_0127: CL (1-18:0, 2-18:1, 3-18:0, 4-18:1) phospholipase (1-position), mitochondrial membrane | cardiolipin (1-18:0, 2-18:1, 3-18:0, 4-18:1) + H2O => monolysocardiolipin (2-18:1, 3-18:0, 4-18:1) + H+ + stearate | mitochondrial membrane | - | - | -
t_0387: PG phospholipase C (1-18:0, 2-18:1), mitochondrial membrane | phosphatidylglycerol (1-18:0, 2-18:1) + H2O => diglyceride (1-18:0, 2-18:1) + H+ + glycerol 3-phosphate | mitochondrial membrane | - | RHTO_01245 | -
t_0673: diglyceride (1-18:0, 2-18:1) transport, ER membrane-mitochondrial membrane | diglyceride (1-18:0, 2-18:1) [endoplasmic reticulum membrane] <=> diglyceride (1-18:0, 2-18:1) [mitochondrial membrane] | several | - | - | -
t_0400: phosphatidylglycerolphosphate synthase (1-18:0, 2-18:2), mitochondrial membrane | CDP-diacylglycerol (1-18:0, 2-18:2) + glycerol 3-phosphate => 3-(3-sn-phosphatidyl)-sn-glycerol 1-phosphate (1-18:0, 2-18:2) + H+ + CMP | mitochondrial membrane | - | RHTO_04998 | -
t_0394: PGP phosphatase (1-18:0, 2-18:2), mitochondrial membrane | 3-(3-sn-phosphatidyl)-sn-glycerol 1-phosphate (1-18:0, 2-18:2) + H2O => phosphatidylglycerol (1-18:0, 2-18:2) + phosphate | mitochondrial membrane | - | RHTO_07538 | -
t_0152: CL synthase (1-16:0, 2-18:1, 3-18:0, 4-18:2), mitochondrial membrane | phosphatidylglycerol (1-18:0, 2-18:2) + CDP-diacylglycerol (1-16:0, 2-18:1) => cardiolipin (1-16:0, 2-18:1, 3-18:0, 4-18:2) + H+ + CMP | mitochondrial membrane | - | RHTO_02172 | -
t_0122: CL (1-16:0, 2-18:1, 3-18:0, 4-18:2) phospholipase (1-position), mitochondrial membrane | cardiolipin (1-16:0, 2-18:1, 3-18:0, 4-18:2) + H2O => monolysocardiolipin (2-18:1, 3-18:0, 4-18:2) + H+ + palmitate | mitochondrial membrane | - | - | -
t_0158: CL synthase (1-18:0, 2-18:1, 3-18:0, 4-18:2), mitochondrial membrane | CDP-diacylglycerol (1-18:0, 2-18:1) + phosphatidylglycerol (1-18:0, 2-18:2) => cardiolipin (1-18:0, 2-18:1, 3-18:0, 4-18:2) + H+ + CMP | mitochondrial membrane | - | RHTO_02172 | -
t_0128: CL (1-18:0, 2-18:1, 3-18:0, 4-18:2) phospholipase (1-position), mitochondrial membrane | cardiolipin (1-18:0, 2-18:1, 3-18:0, 4-18:2) + H2O => monolysocardiolipin (2-18:1, 3-18:0, 4-18:2) + H+ + stearate | mitochondrial membrane | - | - | -
t_0160: CL synthase (1-18:0, 2-18:2, 3-18:0, 4-18:2), mitochondrial membrane | CDP-diacylglycerol (1-18:0, 2-18:2) + phosphatidylglycerol (1-18:0, 2-18:2) => cardiolipin (1-18:0, 2-18:2, 3-18:0, 4-18:2) + H+ + CMP | mitochondrial membrane | - | RHTO_02172 | -
t_0130: CL (1-18:0, 2-18:2, 3-18:0, 4-18:2) phospholipase (1-position), mitochondrial membrane | cardiolipin (1-18:0, 2-18:2, 3-18:0, 4-18:2) + H2O => monolysocardiolipin (2-18:2, 3-18:0, 4-18:2) + H+ + stearate | mitochondrial membrane | - | - | -
t_0388: PG phospholipase C (1-18:0, 2-18:2), mitochondrial membrane | phosphatidylglycerol (1-18:0, 2-18:2) + H2O => diglyceride (1-18:0, 2-18:2) + H+ + glycerol 3-phosphate | mitochondrial membrane | - | RHTO_01245 | -
t_0674: diglyceride (1-18:0, 2-18:2) transport, ER membrane-mitochondrial membrane | diglyceride (1-18:0, 2-18:2) [endoplasmic reticulum membrane] <=> diglyceride (1-18:0, 2-18:2) [mitochondrial membrane] | several | - | - | -
t_0401: phosphatidylglycerolphosphate synthase (1-18:0, 2-18:3), mitochondrial membrane | CDP-diacylglycerol (1-18:0, 2-18:3) + glycerol 3-phosphate => 3-(3-sn-phosphatidyl)-sn-glycerol 1-phosphate (1-18:0, 2-18:3) + H+ + CMP | mitochondrial membrane | - | RHTO_04998 | -
t_0395: PGP phosphatase (1-18:0, 2-18:3), mitochondrial membrane | 3-(3-sn-phosphatidyl)-sn-glycerol 1-phosphate (1-18:0, 2-18:3) + H2O => phosphatidylglycerol (1-18:0, 2-18:3) + phosphate | mitochondrial membrane | - | RHTO_07538 | -
t_0153: CL synthase (1-16:0, 2-18:1, 3-18:0, 4-18:3), mitochondrial membrane | phosphatidylglycerol (1-18:0, 2-18:3) + CDP-diacylglycerol (1-16:0, 2-18:1) => cardiolipin (1-16:0, 2-18:1, 3-18:0, 4-18:3) + H+ + CMP | mitochondrial membrane | - | RHTO_02172 | -
t_0123: CL (1-16:0, 2-18:1, 3-18:0, 4-18:3) phospholipase (1-position), mitochondrial membrane | cardiolipin (1-16:0, 2-18:1, 3-18:0, 4-18:3) + H2O => monolysocardiolipin (2-18:1, 3-18:0, 4-18:3) + H+ + palmitate | mitochondrial membrane | - | - | -
t_0156: CL synthase (1-16:0, 2-18:3, 3-18:0, 4-18:3), mitochondrial membrane | CDP-diacylglycerol (1-16:0, 2-18:3) + phosphatidylglycerol (1-18:0, 2-18:3) => cardiolipin (1-16:0, 2-18:3, 3-18:0, 4-18:3) + H+ + CMP | mitochondrial membrane | - | RHTO_02172 | -
t_0126: CL (1-16:0, 2-18:3, 3-18:0, 4-18:3) phospholipase (1-position), mitochondrial membrane | cardiolipin (1-16:0, 2-18:3, 3-18:0, 4-18:3) + H2O => monolysocardiolipin (2-18:3, 3-18:0, 4-18:3) + H+ + palmitate | mitochondrial membrane | - | - | -